One subsystem of filtered-Reactions.tbl (DriesClose/Validation-PaRMMoSaHN), a genome-scale metabolic model of an organism or community that the file does not name: 19 reactions and 1 gene.

reaction | equation | compartment | EC | gene rule | PMID
Succinyl-CoA:acetyl-CoA C-acyltransferase | CoA + 3-Oxoadipyl-CoA => Acetyl-CoA + Succinyl-CoA | cytosol | 2.3.1.9, 2.3.1.16 | OCPOBL_18985 | -
acetyl-CoA:propanoyl-CoA 2-C-acetyltransferase | Acetyl-CoA + Propionyl-CoA <=> CoA + 2-Methylacetoacetyl-CoA | cytosol | 2.3.1.9, 2.3.1.16 | OCPOBL_18985 | -
butanoyl-CoA:acetyl-CoA C-butanoyltransferase | Acetyl-CoA + Butyryl-CoA <=> CoA + 3-Oxohexanoyl-CoA | cytosol | 2.3.1.9, 2.3.1.16 | OCPOBL_18985 | -
Octanoyl-CoA:acetyl-CoA C-acyltransferase | Acetyl-CoA + Octanoyl-CoA <=> CoA + 3-Oxodecanoyl-CoA | cytosol | 2.3.1.9, 2.3.1.16 | OCPOBL_18985 | -
myristoyl-CoA:acetylCoA C-myristoyltransferase | Acetyl-CoA + Myristoyl-CoA <=> CoA + 3-Oxopalmitoyl-CoA | cytosol | 2.3.1.9, 2.3.1.16 | OCPOBL_18985 | -
Decanoyl-CoA:acetyl-CoA C-acyltransferase | Acetyl-CoA + Decanoyl-CoA <=> CoA + 3-Oxododecanoyl-CoA | cytosol | 2.3.1.9, 2.3.1.16 | OCPOBL_18985 | -
Hexanoyl-CoA:acetyl-CoA C-acyltransferase | Acetyl-CoA + Hexanoyl-CoA <=> CoA + 3-Oxooctanoyl-CoA | cytosol | 2.3.1.9, 2.3.1.16 | OCPOBL_18985 | -
rxn03796 | CoA + Benzoyl acetyl-CoA <=> H+ + Acetyl-CoA + Benzoyl-CoA | cytosol | 2.3.1.9, 2.3.1.16 | OCPOBL_18985 | -
Acyl-CoA:acetyl-CoA C-acyltransferase | Acetyl-CoA + Acyl-CoA <=> CoA + 3-Oxoacyl-CoA | cytosol | 2.3.1.9, 2.3.1.16 | OCPOBL_18985 | -
Lauroyl-CoA:acetyl-CoA C-acyltransferase | Acetyl-CoA + Lauroyl-CoA <=> CoA + 3-Oxotetradecanoyl-CoA | cytosol | 2.3.1.9, 2.3.1.16 | OCPOBL_18985 | -
rxn07681 | Acetyl-CoA + OPC6-CoA <=> CoA + 3-Oxo-OPC8-CoA | cytosol | 2.3.1.9, 2.3.1.16 | OCPOBL_18985 | -
rxn07685 | Acetyl-CoA + OPC4-CoA <=> CoA + 3-Oxo-OPC6-CoA | cytosol | 2.3.1.9, 2.3.1.16 | OCPOBL_18985 | -
rxn07689 | Acetyl-CoA + (+)-7-Isojasmonic acid CoA <=> CoA + 3-Oxo-OPC4-CoA | cytosol | 2.3.1.9, 2.3.1.16 | OCPOBL_18985 | -
rxn07727 | Acetyl-CoA + (4Z,7Z,10Z,13Z,16Z,19Z)-Docosahexaenoyl-CoA <=> CoA + (6Z,9Z,12Z,15Z,18Z,21Z)-3-Oxotetracosahexa-6,9,12,15,18,21-enoyl-CoA | cytosol | 2.3.1.9, 2.3.1.16 | OCPOBL_18985 | -
rxn07743 | Acetyl-CoA + (4Z,7Z,10Z,13Z,16Z)-Docosapentaenoyl-CoA <=> CoA + (6Z,9Z,12Z,15Z,18Z)-3-Oxotetracosapenta-6,9,12,15,18-enoyl-CoA | cytosol | 2.3.1.9, 2.3.1.16 | OCPOBL_18985 | -
7-methyl-3-oxo-6-octenoyl-CoA:acetyl-CoA C-acyltransferase | CoA + 7-Methyl-3-oxo-6-octenoyl-CoA <=> Acetyl-CoA + 5-Methylhex-4-enoyl-CoA | cytosol | 2.3.1.9, 2.3.1.16 | OCPOBL_18985 | -
3-methylcrotonyl-CoA:acetyl-CoA C-acyltransferase | CoA + 5-Methyl-3-oxo-4-hexenoyl-CoA <=> H+ + Acetyl-CoA + Dimethylacryloyl-CoA | cytosol | 2.3.1.9, 2.3.1.16 | OCPOBL_18985 | -
acetyl-CoA C-acyltransferase, putative / 3-ketoacyl-CoA thiolase, putative | CoA + 3alpha,7alpha-Dihydroxy-5beta-24-oxocholestanoyl-CoA => Propionyl-CoA + Chenodeoxyglycocholoyl-CoA | cytosol | 2.3.1.9, 2.3.1.16 | OCPOBL_18985 | -
3-ketoacyl-CoA thiolase | CoA + 3-Oxostearoyl-CoA => H+ + Acetyl-CoA + Palmitoyl-CoA | cytosol | 2.3.1.9, 2.3.1.16 | OCPOBL_18985 | -

Subsystem: androstenedione degradation